One subsystem of Lactobacillus salivarius strain KLW001 (Tjmoutinho/Lactobacillus), a genome-scale metabolic model of Ligilactobacillus salivarius: 4 reactions and 5 genes.
The model file names no subsystems; reactions are grouped by the subsystem or pathway that their identifiers have in BiGG, VMH, KEGG or MetaCyc, so a group may be only a fragment of its pathway.

- H2O + Cys-Gly <=> Glycine + L-Cysteine in the cytosol. L-cysteinylglycine dipeptidase (EC 3.4.11.1, 3.4.11.2, 3.4.11.23), encoded by 1624__SBML_DOTJSBML_DOT__peg_._2202 or 1624__SBML_DOTJSBML_DOT__peg_._150.
- ATP + L-Glutamate + L-Cysteine => ADP + Phosphate + H+ + gamma-Glutamylcysteine in the cytosol. L-Glutamate:L-cysteine gamma-ligase (ADP-forming) (EC 6.3.2.2), encoded by 1624__SBML_DOTJSBML_DOT__peg_._1283.
- L-Glutamate + Cys-Gly => H2O + GSH in the cytosol. glutathione gamma-glutamylaminopeptidase (EC 2.3.2.2, 3.4.19.13), no gene assigned.
- 2 GSH + H2S2O3 <=> H+ + Sulfite + Oxidized glutathione + H2S in the cytosol. Thiosulfate:thiol sulfurtransferase (EC 2.8.1.3), encoded by 1624__SBML_DOTJSBML_DOT__peg_._1752 or 1624__SBML_DOTJSBML_DOT__peg_._949.

Genes: 1624__SBML_DOTJSBML_DOT__peg_._1283, 1624__SBML_DOTJSBML_DOT__peg_._2202, 1624__SBML_DOTJSBML_DOT__peg_._150, 1624__SBML_DOTJSBML_DOT__peg_._1752, 1624__SBML_DOTJSBML_DOT__peg_._949

Subsystem: Glutathione metabolism